blankName (saracardoso/Metabolic_Models): Transport reactions (part 18 of 21)
Organism: Homo sapiens
4034 reactions and 586 genes.

- cholesterol-sulfate [cytosol] => cholesterol-sulfate [extracellular]. Transport of Cholesterol Sulfate, Extracellular Space, within Lipoproteins, no gene assigned. PMID 10998465.
- cholesterol [cytosol] => cholesterol [mitochondria]. MAR01915, no gene assigned. Closed in the default model.
- cholesterol [lysosome] <=> cholesterol [mitochondria]. MAR05046, encoded by STARD3.
- cholesterol [endoplasmic reticulum] <=> cholesterol [mitochondria]. Cholesterol Intracellular Transport, no gene assigned. PMID 12370263, 12770731.
- cholesterol [cytosol] => cholesterol [lysosome]. MAR01917, encoded by HDLBP or NPC1. Closed in the default model.
- cholesterol [lysosome] => cholesterol [endoplasmic reticulum]. MAR05045, no gene assigned. Closed in the default model.
- cholesterol [cytosol] <=> cholesterol [endoplasmic reticulum]. MAR01530, no gene assigned.
- ATP [endoplasmic reticulum] + cholesterol [endoplasmic reticulum] + H2O [endoplasmic reticulum] => ADP [endoplasmic reticulum] + cholesterol [extracellular] + H+ [endoplasmic reticulum] + Pi [endoplasmic reticulum]. ATP-Binding Cassette (ABC) Tcdb:3.A.1.204.5, encoded by ABCG5 and ABCG8. PMID 15209530. Closed in the default model.
- cholesterol [cytosol] => cholesterol [Golgi apparatus]. MAR01916, encoded by HDLBP or NPC1. Closed in the default model.
- ATP [cytosol] + cholesterol [Golgi apparatus] + H2O [cytosol] => ADP [cytosol] + cholesterol [cytosol] + H+ [cytosol] + Pi [cytosol]. MAR08661, encoded by ABCA1. Closed in the default model.
- fructose [cytosol] <=> fructose [extracellular]. MAR04321, encoded by SLC2A9 or SLC2A11 or SLC2A8 or SLC2A5 or SLC2A2 or SLC2A7. PMID 12750891.
- fructose [extracellular] + Na+ [extracellular] => fructose [cytosol] + Na+ [cytosol]. MAR08872, encoded by SLC5A9. Closed in the default model.
- adenosine [cytosol] + inosine [extracellular] => adenosine [extracellular] + inosine [cytosol]. MAR04844 (EC 2.3.1.85), encoded by FASN. PMID 1550832, 8438778. Closed in the default model.
- adenosine [extracellular] + Na+ [extracellular] => adenosine [cytosol] + Na+ [cytosol]. MAR04845, encoded by SLC28A2 or SLC28A1 or SLC28A3. PMID 12856181, 10772724. Closed in the default model.
- adenosine [cytosol] => adenosine [extracellular]. MAR05032, encoded by SLC29A1 or SLC29A4 or SLC29A2. PMID 12838422, 12006583, 14747464, 16595656, 17187757, 17279066, 7479738. Closed in the default model.
- adenosine [extracellular] + 2 Na+ [extracellular] => adenosine [cytosol] + 2 Na+ [cytosol]. MAR06355, encoded by SLC28A3. PMID 12856181. Closed in the default model.
- adenosine [cytosol] <=> adenosine [mitochondria]. MAR05031, encoded by SLC29A1. PMID 12838422, 12006583, 14747464, 16595656, 17187757, 17279066, 7479738.
- adenosine [cytosol] => adenosine [lysosome]. MAR07714, encoded by SLC29A3. Closed in the default model.
- adenosine [extracellular] + H+ [extracellular] => adenosine [cytosol] + H+ [cytosol]. Adenosine Transport Cnt3, encoded by SLC29A4 or SLC28A3. Closed in the default model.
- inosine [cytosol] => inosine [extracellular]. MAR05042, encoded by SLC29A1 or SLC29A2. PMID 12838422, 12006583, 14747464, 16595656, 17187757, 17279066, 7479738. Closed in the default model.
- inosine [extracellular] + Na+ [extracellular] => inosine [cytosol] + Na+ [cytosol]. MAR06353, encoded by SLC28A2 or SLC28A3. PMID 12856181, 10772724. Closed in the default model.
- inosine [extracellular] + 2 Na+ [extracellular] => inosine [cytosol] + 2 Na+ [cytosol]. MAR06357, encoded by SLC28A3. PMID 12856181. Closed in the default model.
- H+ [extracellular] + inosine [extracellular] => H+ [cytosol] + inosine [cytosol]. Inosine Transport in via Proton Symport, Reversible, encoded by SLC28A3. Closed in the default model.
- inositol [cytosol] <=> inositol [extracellular]. MAR04861, encoded by SLC2A13. PMID 10785372, 1313850, 1992775, 3085711, 7822436, 8240303.
- inositol [extracellular] + Na+ [extracellular] => inositol [cytosol] + Na+ [cytosol]. MAR08911, encoded by SLC5A3. Closed in the default model.
- inositol [cytosol] => inositol [endoplasmic reticulum]. MAR04860, no gene assigned. PMID 10785372, 1313850, 1992775, 3085711, 7822436, 8240303.
- inositol [extracellular] + 2 Na+ [extracellular] => inositol [cytosol] + 2 Na+ [cytosol]. MAR08912, encoded by SLC5A11 or SLC5A3. Closed in the default model.
- H+ [extracellular] + inositol [extracellular] => H+ [cytosol] + inositol [cytosol]. MAR09611, encoded by SLC2A13.
- ribose [cytosol] <=> ribose [extracellular]. MAR04958, no gene assigned. PMID 15234337.
- H+ [extracellular] + ribose [extracellular] => H+ [cytosol] + ribose [cytosol]. Ribose Transport in via Proton Symporter, no gene assigned. PMID 15234337. Closed in the default model.
- Na+ [extracellular] + thymidine [extracellular] => Na+ [cytosol] + thymidine [cytosol]. MAR04983, encoded by SLC28A1. PMID 12856181, 10772724. Closed in the default model.
- thymidine [cytosol] <=> thymidine [extracellular]. MAR05034, encoded by SLC29A1 or SLC29A2. PMID 12838422, 12006583, 14747464, 16595656, 17187757, 17279066, 7479738.
- 2 Na+ [extracellular] + thymidine [extracellular] => 2 Na+ [cytosol] + thymidine [cytosol]. MAR06356, encoded by SLC28A3. PMID 12856181. Closed in the default model.
- thymidine [cytosol] <=> thymidine [mitochondria]. MAR05033, encoded by SLC29A1. PMID 12838422, 12006583, 14747464, 16595656, 17187757, 17279066, 7479738.
- thymidine [cytosol] => thymidine [lysosome]. MAR07726, encoded by SLC29A3. Closed in the default model.
- H+ [extracellular] + thymidine [extracellular] => H+ [cytosol] + thymidine [cytosol]. Thymidine Transport in via Proton Symport Reversible, encoded by SLC28A3. Closed in the default model.
- nicotinate [cytosol] => nicotinate [extracellular]. MAR04989, no gene assigned. PMID 17928533. Closed in the default model.
- H+ [extracellular] + nicotinate [extracellular] => H+ [cytosol] + nicotinate [cytosol]. Transport of Nicotinate, encoded by SLC22A13. PMID 18411268, 15728713. Closed in the default model.
- Na+ [extracellular] + nicotinate [extracellular] <=> Na+ [cytosol] + nicotinate [cytosol]. Nicotinate Transport by Smct1, encoded by SLC5A8.
- creatine [cytosol] <=> creatine [extracellular]. MAR04992, encoded by SLC6A8. PMID 11165387, 12110547, 12145274, 15918910, 3896131, 9386672.
- creatine [extracellular] + 2 Na+ [extracellular] => creatine [cytosol] + 2 Na+ [cytosol]. MAR08429, encoded by SLC6A8. Closed in the default model.
- creatine [cytosol] => creatine [mitochondria]. MAR08428, no gene assigned. Closed in the default model.
- cytidine [cytosol] <=> cytidine [extracellular]. MAR05003, encoded by SLC29A1 or SLC29A2. PMID 12838422, 12006583, 14747464, 16595656, 17187757, 17279066, 7479738.
- cytidine [extracellular] + Na+ [extracellular] => cytidine [cytosol] + Na+ [cytosol]. MAR05038, encoded by SLC28A1. PMID 12856181, 10772724. Closed in the default model.
- cytidine [cytosol] <=> cytidine [mitochondria]. MAR07723, encoded by SLC29A1.
- cytidine [cytosol] => cytidine [nucleus]. MAR08447, no gene assigned. Closed in the default model.
- cytidine [cytosol] => cytidine [lysosome]. MAR07722, encoded by SLC29A3. Closed in the default model.
- cytidine [extracellular] + 2 Na+ [extracellular] => cytidine [cytosol] + 2 Na+ [cytosol]. MAR06361, encoded by SLC28A3. PMID 12856181. Closed in the default model.
- cytidine [extracellular] + H+ [extracellular] => cytidine [cytosol] + H+ [cytosol]. Cytidine Transport in via Proton Symport, Reversible, encoded by SLC28A3. Closed in the default model.
- deoxyuridine [cytosol] <=> deoxyuridine [extracellular]. MAR05008, encoded by SLC29A1 or SLC29A2. PMID 12838422, 12006583, 14747464, 16595656, 17187757, 17279066, 7479738.
- deoxyuridine [extracellular] + Na+ [extracellular] => deoxyuridine [cytosol] + Na+ [cytosol]. MAR06352, encoded by SLC28A2 or SLC28A1 or SLC28A3. PMID 12856181, 10772724. Closed in the default model.
- deoxyuridine [cytosol] => deoxyuridine [nucleus]. MAR08868, no gene assigned. Closed in the default model.
- deoxyuridine [extracellular] + 2 Na+ [extracellular] => deoxyuridine [cytosol] + 2 Na+ [cytosol]. MAR06362, encoded by SLC28A3. PMID 12856181. Closed in the default model.
- spermine [cytosol] => spermine [extracellular]. MAR05013, encoded by SLC22A1. PMID 1526979. Closed in the default model.
- H+ [cytosol] + spermine [extracellular] <=> H+ [extracellular] + spermine [cytosol]. Spermine Transport via Proton Antiport, no gene assigned. PMID 21749716.
- ascorbate [extracellular] + Na+ [extracellular] => ascorbate [cytosol] + Na+ [cytosol]. MAR05021, encoded by SLC23A2 or SLC23A1. PMID 14977409. Closed in the default model.
- ascorbate [cytosol] => ascorbate [extracellular]. MAR08618, no gene assigned. Closed in the default model.
- ascorbate [extracellular] + 2 Na+ [extracellular] => ascorbate [cytosol] + 2 Na+ [cytosol]. MAR06275, encoded by SLC23A2 or SLC23A1. PMID 12845532. Closed in the default model.
- ascorbate [extracellular] + ATP [cytosol] + H2O [cytosol] + 2 Na+ [extracellular] => ADP [cytosol] + ascorbate [cytosol] + H+ [cytosol] + 2 Na+ [cytosol] + Pi [cytosol]. Transport of L-Ascorbate by Svct1 Or Svct2 Transporter, encoded by SLC23A2 or SLC23A1. PMID 18094143, 11396616, 17222174. Closed in the default model.
- uridine [cytosol] => uridine [extracellular]. MAR05035, encoded by SLC29A1 or SLC29A2. PMID 12838422, 12006583, 14747464, 16595656, 17187757, 17279066, 7479738. Closed in the default model.
- Na+ [extracellular] + uridine [extracellular] => Na+ [cytosol] + uridine [cytosol]. MAR06351, encoded by SLC28A2 or SLC28A1. PMID 12856181, 10772724. Closed in the default model.
- uridine [cytosol] <=> uridine [mitochondria]. MAR07719, encoded by SLC29A1.
- uridine [cytosol] => uridine [nucleus]. MAR08862, no gene assigned. Closed in the default model.
- uridine [cytosol] => uridine [lysosome]. MAR07718, encoded by SLC29A3. Closed in the default model.
- H+ [extracellular] + uridine [extracellular] <=> H+ [cytosol] + uridine [cytosol]. Uridine Transport in via Proton Symport Reversible, encoded by SLC28A3.
- 2 Na+ [extracellular] + uridine [extracellular] => 2 Na+ [cytosol] + uridine [cytosol]. MAR06358, encoded by SLC28A3. PMID 12856181. Closed in the default model.
- deoxyadenosine [extracellular] + Na+ [extracellular] => deoxyadenosine [cytosol] + Na+ [cytosol]. MAR05039, encoded by SLC28A1. PMID 12856181, 10772724. Closed in the default model.
- deoxyadenosine [cytosol] => deoxyadenosine [extracellular]. MAR06367, encoded by SLC29A1 or SLC29A2. PMID 12838422, 12006583, 14747464, 16595656, 17187757, 17279066, 7479738. Closed in the default model.
- deoxyadenosine [extracellular] + 2 Na+ [extracellular] => deoxyadenosine [cytosol] + 2 Na+ [cytosol]. MAR06363, encoded by SLC28A3. PMID 12856181. Closed in the default model.
- deoxycytidine [extracellular] + Na+ [extracellular] => deoxycytidine [cytosol] + Na+ [cytosol]. MAR05040, encoded by SLC28A1. PMID 12856181, 10772724. Closed in the default model.
- deoxycytidine [cytosol] <=> deoxycytidine [extracellular]. MAR06368, encoded by SLC29A1 or SLC29A2. PMID 12838422, 12006583, 14747464, 16595656, 17187757, 17279066, 7479738.
- deoxycytidine [extracellular] + 2 Na+ [extracellular] => deoxycytidine [cytosol] + 2 Na+ [cytosol]. MAR06364, encoded by SLC28A3. PMID 12856181. Closed in the default model.
- deoxycytidine [cytosol] <=> deoxycytidine [mitochondria]. MAR08475, encoded by SLC29A1 or SLC29A2. PMID 12838422, 12006583, 14747464, 16595656, 17187757, 17279066, 7479738.
- deoxycytidine [cytosol] <=> deoxycytidine [nucleus]. MAR08476, encoded by SLC29A1 or SLC29A2. PMID 12838422, 12006583, 14747464, 16595656, 17187757, 17279066, 7479738.
- deoxyguanosine [extracellular] + Na+ [extracellular] => deoxyguanosine [cytosol] + Na+ [cytosol]. MAR05041, encoded by SLC28A2. PMID 12856181, 10772724.
- deoxyguanosine [cytosol] => deoxyguanosine [extracellular]. MAR06366, encoded by SLC29A1 or SLC29A2. PMID 12838422, 12006583, 14747464, 16595656, 17187757, 17279066, 7479738. Closed in the default model.
- deoxyguanosine [extracellular] + 2 Na+ [extracellular] => deoxyguanosine [cytosol] + 2 Na+ [cytosol]. MAR06359, encoded by SLC28A3. PMID 12856181. Closed in the default model.
- deoxyguanosine [cytosol] => deoxyguanosine [mitochondria]. MAR04997, encoded by SLC29A1 or SLC29A2. PMID 12006583, 16595656, 17187757, 3566277.
- ATP [cytosol] + H2O [cytosol] + S-glutathionyl-2-4-dinitrobenzene [cytosol] => ADP [cytosol] + H+ [cytosol] + Pi [cytosol] + S-glutathionyl-2-4-dinitrobenzene [extracellular]. MAR05444, encoded by ABCC5.
- ATP [cytosol] + H2O [cytosol] + S-glutathionyl-ethacrynic acid [cytosol] => ADP [cytosol] + H+ [cytosol] + Pi [cytosol] + S-glutathionyl-ethacrynic acid [extracellular]. MAR05445, encoded by ABCC5.
- Fe2+ [extracellular] + H+ [extracellular] => Fe2+ [cytosol] + H+ [cytosol]. MAR05987, encoded by SLC11A1 or SLC11A2 or SLC40A1. PMID 14530970.
- Fe2+ [cytosol] => Fe2+ [extracellular]. MAR09197, encoded by SLC40A1.
- Fe2+ [cytosol] => Fe2+ [mitochondria]. MAR05420, encoded by SLC25A37 or SLC25A28.
- Fe2+ [cytosol] + H+ [inner mitochondria] => Fe2+ [mitochondria] + H+ [mitochondria]. Transport of Iron (Fe2+), Mitochondrial, no gene assigned. PMID 10383398, 12755454. Closed in the default model.
- H+ [extracellular] + zinc [extracellular] => H+ [cytosol] + zinc [cytosol]. MAR05989, encoded by SLC7A6 or SLC39A14 or SLC11A2 or SLC39A8 or SLC39A5 or SLC39A6 or SLC39A3 or SLC39A1 or SLC39A4 or SLC39A2 or SLC39A10. PMID 14530970.
- zinc [cytosol] => zinc [extracellular]. MAR06370, encoded by SLC30A1. PMID 12748859.
- H+ [extracellular] + thiamin [extracellular] => H+ [cytosol] + thiamin [cytosol]. MAR06059, encoded by SLC19A2 or SLC19A3. PMID 14770311. Closed in the default model.
- ATP [cytosol] + H2O [cytosol] + thiamin [cytosol] => ADP [cytosol] + H+ [cytosol] + Pi [cytosol] + thiamin [extracellular]. Transport of Thiamine, no gene assigned. PMID 10964259, 8254515. Closed in the default model.
- thiamin [extracellular] => thiamin [cytosol]. Thiamine Transprot (Passive - Red Blood Cell), no gene assigned. PMID 21749716. Closed in the default model.
- H+ [cytosol] + thiamin [extracellular] <=> H+ [extracellular] + thiamin [cytosol]. Thiamine Transport in via Proton Antiport, encoded by SLC19A2 or SLC19A3.
- HCO3- [cytosol] + prostaglandin D2 [extracellular] + S-glutathionyl-2-4-dinitrobenzene [cytosol] => HCO3- [extracellular] + prostaglandin D2 [cytosol] + S-glutathionyl-2-4-dinitrobenzene [extracellular]. MAR06185, encoded by SLCO1B1. PMID 14579113, 11076396. Closed in the default model.
- HCO3- [cytosol] + prostaglandin D2 [extracellular] + S-glutathionyl-ethacrynic acid [cytosol] => HCO3- [extracellular] + prostaglandin D2 [cytosol] + S-glutathionyl-ethacrynic acid [extracellular]. MAR06186, encoded by SLCO1B1. PMID 14579113, 11076396. Closed in the default model.
- HCO3- [cytosol] + prostaglandin F2alpha [extracellular] + S-glutathionyl-ethacrynic acid [cytosol] => HCO3- [extracellular] + prostaglandin F2alpha [cytosol] + S-glutathionyl-ethacrynic acid [extracellular]. MAR06201, encoded by SLCO1B1. PMID 14579113, 11076396. Closed in the default model.
- deoxyinosine [extracellular] + Na+ [extracellular] => deoxyinosine [cytosol] + Na+ [cytosol]. MAR06354, encoded by SLC28A2 or SLC28A3. PMID 12856181, 10772724. Closed in the default model.
- deoxyinosine [cytosol] => deoxyinosine [extracellular]. MAR06369, encoded by SLC29A1 or SLC29A2. PMID 12838422, 12006583, 14747464, 16595656, 17187757, 17279066, 7479738. Closed in the default model.
- deoxyinosine [extracellular] + 2 Na+ [extracellular] => deoxyinosine [cytosol] + 2 Na+ [cytosol]. MAR06365, encoded by SLC28A3. PMID 12856181. Closed in the default model.
- nitrite [cytosol] <=> nitrite [extracellular]. MAR06991, no gene assigned.
- H+ [extracellular] + nitrite [extracellular] => H+ [cytosol] + nitrite [cytosol]. Nitrite Dioxide Transport, Assumed Diffusion, no gene assigned. Closed in the default model.
- ATP [cytosol] + 2 Ca2+ [cytosol] + H2O [cytosol] => ADP [cytosol] + 2 Ca2+ [extracellular] + H+ [cytosol] + Pi [cytosol]. MAR07629 (EC 3.6.3.8), encoded by ATP2C1 or ATP2B4 or ATP2C2 or ATP2B3 or ATP2B1 or ATP2A3 or ATP2B2 or ATP2A2 or ATP2A1. Closed in the default model.
- Ca2+ [extracellular] + 4 Na+ [cytosol] + NH4+ [extracellular] <=> Ca2+ [cytosol] + 4 Na+ [extracellular] + NH4+ [cytosol]. Na+/Ca2+-NH4+ Antiport, encoded by SLC24A1 or SLC24A2. PMID 10484410, 10662833, 11294880, 12379639, 14770312, 9478004.
- Ca2+ [cytosol] + 3 Na+ [extracellular] => Ca2+ [extracellular] + 3 Na+ [cytosol]. MAR07630, encoded by SLC8A3 or SLC8A2 or SLC8A1. Closed in the default model.
- Ca2+ [extracellular] => Ca2+ [cytosol]. Calcium (Ca+2) Transport via Diffusion (Extracellular to Cytosol), no gene assigned. PMID 21749716. Closed in the default model.
- Ca2+ [cytosol] + K+ [cytosol] + 4 Na+ [extracellular] => Ca2+ [extracellular] + K+ [extracellular] + 4 Na+ [cytosol]. MAR07631, encoded by SLC24A1 or SLC24A4 or SLC24A2 or SLC24A3 or SLC24A5. Closed in the default model.
- Ca2+ [cytosol] + 4 Na+ [extracellular] + NH3 [cytosol] => Ca2+ [extracellular] + 4 Na+ [cytosol] + NH3 [extracellular]. MAR07632, encoded by SLC24A1 or SLC24A2. Closed in the default model.
- ATP [cytosol] + Ca2+ [cytosol] + H2O [cytosol] => ADP [cytosol] + Ca2+ [extracellular] + H+ [extracellular] + Pi [cytosol]. Ca ATPase (EC 3.6.3.6), encoded by ATP2B4 or ATP2B3 or ATP2B1 or ATP2B2. PMID 7876199, 8396145.
- Ca2+ [cytosol] + H+ [extracellular] + homocarnosine [cytosol] => Ca2+ [extracellular] + H+ [cytosol] + homocarnosine [extracellular]. Transport of Homocarnosine, no gene assigned. PMID 24514908. Closed in the default model.
- D-aspartate [extracellular] + H+ [extracellular] + K+ [cytosol] + 3 Na+ [extracellular] => D-aspartate [cytosol] + H+ [cytosol] + K+ [extracellular] + 3 Na+ [cytosol]. MAR07639, encoded by SLC1A3 or SLC1A6 or SLC1A1 or SLC1A2 or SLC1A7. Closed in the default model.
- D-aspartate [cytosol] <=> D-aspartate [peroxisome]. MAR07640, no gene assigned.
- D-aspartate [cytosol] <=> D-aspartate [extracellular]. D-Aspartate Transport, Extracellular, no gene assigned.
- ATP [cytosol] + estradiol-17beta 3-glucuronide [cytosol] + H2O [cytosol] => ADP [cytosol] + estradiol-17beta 3-glucuronide [extracellular] + H+ [cytosol] + Pi [cytosol]. MAR07650, encoded by ABCC4.
- estradiol-17beta 3-glucuronide [extracellular] + HCO3- [cytosol] => estradiol-17beta 3-glucuronide [cytosol] + HCO3- [extracellular]. MAR07651, encoded by SLCO1A2 or SLCO4A1 or SLCO1B3 or SLCO1B1 or SLCO1C1. Closed in the default model.
- estradiol-17beta 3-glucuronide [cytosol] <=> estradiol-17beta 3-glucuronide [endoplasmic reticulum]. MAR07649, encoded by SLCO1A2 or SLCO4A1 or SLCO1B3 or SLCO1B1 or SLCO1C1.
- ATP [cytosol] + estradiol-17beta 3-glucuronide [extracellular] + H2O [cytosol] => ADP [cytosol] + estradiol-17beta 3-glucuronide [cytosol] + H+ [cytosol] + Pi [cytosol]. 17Beta-Estradiol 3-Glucosiduronic Acid Transport by ABCa8, encoded by ABCA8. Closed in the default model.
- biotin [extracellular] + H+ [extracellular] => biotin [cytosol] + H+ [cytosol]. MAR07666, encoded by SLC16A1. Closed in the default model.
- biotin [cytosol] <=> biotin [nucleus]. MAR07665, no gene assigned.
- biotin [cytosol] => biotin [extracellular]. Release of Biotin Across the Basolatral Membrane, no gene assigned. PMID 1953660, 21749321. Closed in the default model.
- ATP [cytosol] + biotin [extracellular] + H2O [cytosol] + 2 Na+ [extracellular] => ADP [cytosol] + biotin [cytosol] + H+ [cytosol] + 2 Na+ [cytosol] + Pi [cytosol]. MAR07667, encoded by SLC5A6.
- biotin [extracellular] + 2 Na+ [extracellular] => biotin [cytosol] + 2 Na+ [cytosol]. MAR09609, encoded by SLC5A6.
- ATP [cytosol] + biotin [extracellular] + H2O [cytosol] + Na+ [extracellular] => ADP [cytosol] + biotin [cytosol] + H+ [cytosol] + Na+ [cytosol] + Pi [cytosol]. Biotin Transport via Sodium Symport, encoded by SLC5A6. PMID 10329687, 10334869, 12646417, 15561972, 9516450.
- biotin [extracellular] + H+ [cytosol] => biotin [cytosol] + H+ [extracellular]. Biotin Uptake (Antiport), encoded by SLC19A3. PMID 14770311, 15623830. Closed in the default model.
- vitamin D3 [cytosol] => vitamin D3 [extracellular]. MAR08015, no gene assigned.
- 2 HCO3- [cytosol] + Na+ [cytosol] => 2 HCO3- [extracellular] + Na+ [extracellular]. MAR08076, encoded by SLC4A7 or SLC4A4 or SLC4A9 or SLC4A5. Closed in the default model.
- 3 HCO3- [cytosol] + Na+ [cytosol] => 3 HCO3- [extracellular] + Na+ [extracellular]. MAR08077, encoded by SLC4A7 or SLC4A4 or SLC4A9 or SLC4A5. Closed in the default model.
- acetone [extracellular] + H+ [extracellular] => acetone [cytosol] + H+ [cytosol]. MAR08364, encoded by SLC16A7 or SLC16A3 or SLC16A1. Closed in the default model.
- acetone [cytosol] + H+ [inner mitochondria] => acetone [mitochondria] + H+ [mitochondria]. MAR08365, encoded by SLC16A1. Closed in the default model.
- acetone [mitochondria] => acetone [extracellular]. Free Diffusion, no gene assigned. PMID 4358819.
- bilirubin [extracellular] + HCO3- [cytosol] => bilirubin [cytosol] + HCO3- [extracellular]. MAR08635, encoded by SLCO1B1. Closed in the default model.
- 2 ATP [cytosol] + 2 H2O [cytosol] + 3 L-metanephrine [cytosol] => 2 ADP [cytosol] + 2 H+ [cytosol] + 3 L-metanephrine [extracellular] + 2 Pi [cytosol]. MAR08922, no gene assigned.
- L-metanephrine [extracellular] => L-metanephrine [cytosol]. Transport of Metanephrine, no gene assigned. PMID 24870542. Closed in the default model.
- ATP [cytosol] + H2O [cytosol] + L-metanephrine [cytosol] => ADP [cytosol] + H+ [cytosol] + L-metanephrine [extracellular] + Pi [cytosol]. Metanephrine Secretion via Secretory Vesicle (ATP Driven) (EC 1.1.1.37), no gene assigned. Closed in the default model.
- ATP [cytosol] + H2O [cytosol] + phylloquinone [extracellular] => ADP [cytosol] + H+ [cytosol] + phylloquinone [cytosol] + Pi [cytosol]. MAR08923, no gene assigned. Closed in the default model.
- phylloquinone [cytosol] => phylloquinone [extracellular]. Transport of Vitamin K into Lymph, no gene assigned. PMID 18841274. Closed in the default model.
- D-proline [extracellular] + H+ [extracellular] => D-proline [cytosol] + H+ [cytosol]. MAR08929, encoded by SLC36A1. Closed in the default model.
- D-proline [cytosol] => D-proline [extracellular]. D-Proline Transport, Extracellular, no gene assigned. Closed in the default model.
- HCO3- [cytosol] + prostaglandin D2 [extracellular] => HCO3- [extracellular] + prostaglandin D2 [cytosol]. MAR08932, encoded by SLCO2A1. Closed in the default model.
- etiocholanolone [cytosol] <=> etiocholanolone [extracellular]. MAR09178, no gene assigned.
- D-ornithine [cytosol] <=> D-ornithine [extracellular]. MAR09180, no gene assigned.
- creatinine [cytosol] <=> creatinine [extracellular]. MAR09195, encoded by SLC22A2.
- creatinine [extracellular] + H+ [extracellular] => creatinine [cytosol] + H+ [cytosol]. MAR09619, encoded by SLC47A1 or SLC47A2. Closed in the default model.
- coproporphyrin I [cytosol] <=> coproporphyrin I [extracellular]. MAR09649, no gene assigned.
- coproporphyrin I [extracellular] + HCO3- [cytosol] => coproporphyrin I [cytosol] + HCO3- [extracellular]. Transport by OATP1B Carriers into Extracellular Space, encoded by SLCO1B3 or SLCO1B1. PMID 26383540. Closed in the default model.
- ATP [cytosol] + coproporphyrin I [cytosol] + H2O [cytosol] => ADP [cytosol] + coproporphyrin I [extracellular] + H+ [cytosol] + Pi [cytosol]. Transport by Atb Binding Cassette Transporter ABCc2 into Extracellular Space (EC 3.6.3.44), encoded by ABCC2. PMID 19656454. Closed in the default model.
- coproporphyrin III [cytosol] <=> coproporphyrin III [extracellular]. MAR09650, no gene assigned.
- coproporphyrin III [extracellular] + HCO3- [cytosol] => coproporphyrin III [cytosol] + HCO3- [extracellular]. Transport by OATP1B Carriers into Extracellular Space (EC 3.6.3.44), encoded by SLCO1B3 or SLCO1B1 or SLCO2B1. PMID 26383540. Closed in the default model.
- ATP [cytosol] + coproporphyrin III [cytosol] + H2O [cytosol] => ADP [cytosol] + coproporphyrin III [extracellular] + H+ [cytosol] + Pi [cytosol]. Transport by Atb Binding Cassette Transporter ABCc2 into Extracellular Space, encoded by ABCC2 or ABCB6. PMID 19656454, 25573285. Closed in the default model.
- vitamin D3 [cytosol] + H+ [inner mitochondria] => H+ [mitochondria] + vitamin D3 [mitochondria]. MAR02116, encoded by FOSL1.
- vitamin D3 [mitochondria] => vitamin D3 [cytosol]. Vitamin D3 Transport from Mitochondria, no gene assigned.
- vitamin D3 [cytosol] => vitamin D3 [mitochondria]. Vitamin D3 Transport in Mitochondria, no gene assigned. Closed in the default model.
- calcitriol [cytosol] <=> calcitriol [mitochondria]. MAR02127, no gene assigned.
- calcitriol + H+ + NADPH + O2 => calcitetrol + H2O + NADP+ in the mitochondria. MAR02141 (EC 1.14.13.126), encoded by CYP24A1.
- 5-aminolevulinate [cytosol] => 5-aminolevulinate [mitochondria]. MAR04743, no gene assigned. Closed in the default model.
- ATP [mitochondria] + dADP [cytosol] => ATP [cytosol] + dADP [mitochondria]. MAR06332, encoded by SLC25A19. PMID 14598172.
- dADP [mitochondria] + dCDP [cytosol] <=> dADP [cytosol] + dCDP [mitochondria]. MAR07804, encoded by SLC25A19.
- ADP [mitochondria] + dADP [cytosol] => ADP [cytosol] + dADP [mitochondria]. MAR06335, encoded by SLC25A19. PMID 14598172.
- dADP [mitochondria] + dGDP [cytosol] <=> dADP [cytosol] + dGDP [mitochondria]. MAR07806, encoded by SLC25A19.
- dADP [cytosol] + dUDP [mitochondria] <=> dADP [mitochondria] + dUDP [cytosol]. MAR07812, encoded by SLC25A19.
- dADP [cytosol] + dTDP [mitochondria] <=> dADP [mitochondria] + dTDP [cytosol]. MAR07820, encoded by SLC25A19.
- dADP [mitochondria] + dUTP [cytosol] => dADP [cytosol] + dUTP [mitochondria]. MAR07831, encoded by SLC25A19.
- dADP [mitochondria] + dTTP [cytosol] => dADP [cytosol] + dTTP [mitochondria]. MAR07838, encoded by SLC25A19.
- dADP [mitochondria] + dCTP [cytosol] => dADP [cytosol] + dCTP [mitochondria]. MAR07844, encoded by SLC25A19.
- dADP [mitochondria] + dGTP [cytosol] => dADP [cytosol] + dGTP [mitochondria]. MAR07847, encoded by SLC25A19.
- dADP [mitochondria] + dATP [cytosol] => dADP [cytosol] + dATP [mitochondria]. MAR07854, encoded by SLC25A19.
- dTDP [cytosol] + dUDP [mitochondria] <=> dTDP [mitochondria] + dUDP [cytosol]. MAR07808, encoded by SLC25A19.
- dGDP [cytosol] + dTDP [mitochondria] <=> dGDP [mitochondria] + dTDP [cytosol]. MAR07818, encoded by SLC25A19.
- dGDP [cytosol] + dUDP [mitochondria] <=> dGDP [mitochondria] + dUDP [cytosol]. MAR07810, encoded by SLC25A19.
- dCDP [mitochondria] + dGDP [cytosol] <=> dCDP [cytosol] + dGDP [mitochondria]. MAR07824, encoded by SLC25A19.
- dCDP [cytosol] + dUDP [mitochondria] <=> dCDP [mitochondria] + dUDP [cytosol]. MAR07814, encoded by SLC25A19.
- dCDP [cytosol] + dTDP [mitochondria] <=> dCDP [mitochondria] + dTDP [cytosol]. MAR07822, encoded by SLC25A19.
- dATP [cytosol] + dCDP [mitochondria] => dATP [mitochondria] + dCDP [cytosol]. MAR07830, encoded by SLC25A19.
- ADP [mitochondria] + dCDP [cytosol] => ADP [cytosol] + dCDP [mitochondria]. MAR07825, encoded by SLC25A19.
- dCDP [mitochondria] + dUTP [cytosol] => dCDP [cytosol] + dUTP [mitochondria]. MAR07832, encoded by SLC25A19.
- ATP [mitochondria] + dCDP [cytosol] => ATP [cytosol] + dCDP [mitochondria]. MAR07826, encoded by SLC25A19.
- dCDP [mitochondria] + dTTP [cytosol] => dCDP [cytosol] + dTTP [mitochondria]. MAR07840, encoded by SLC25A19.
- dCDP [mitochondria] + dCTP [cytosol] => dCDP [cytosol] + dCTP [mitochondria]. MAR07841, encoded by SLC25A19.
- dCDP [mitochondria] + dGTP [cytosol] => dCDP [cytosol] + dGTP [mitochondria]. MAR07852, encoded by SLC25A19.
- ATP [mitochondria] + dTDP [cytosol] => ATP [cytosol] + dTDP [mitochondria]. MAR07815, encoded by SLC25A19.
- dTDP [mitochondria] + dUTP [cytosol] => dTDP [cytosol] + dUTP [mitochondria]. MAR07827, encoded by SLC25A19.
- ADP [mitochondria] + dTDP [cytosol] => ADP [cytosol] + dTDP [mitochondria]. MAR07816, encoded by SLC25A19.
- dTDP [mitochondria] + dTTP [cytosol] => dTDP [cytosol] + dTTP [mitochondria]. MAR07836, encoded by SLC25A19.
- dTDP [cytosol] => dTDP [nucleus]. MAR07856, no gene assigned. Closed in the default model.
- dATP [cytosol] + dTDP [mitochondria] => dATP [mitochondria] + dTDP [cytosol]. MAR07848, encoded by SLC25A19.
- dGTP [cytosol] + dTDP [mitochondria] => dGTP [mitochondria] + dTDP [cytosol]. MAR07850, encoded by SLC25A19.
- ATP [mitochondria] + dUDP [cytosol] => ATP [cytosol] + dUDP [mitochondria]. MAR06334, encoded by SLC25A19. PMID 14598172.
- dUDP [mitochondria] + dUTP [cytosol] => dUDP [cytosol] + dUTP [mitochondria]. MAR07828, encoded by SLC25A19.
- ADP [mitochondria] + dUDP [cytosol] => ADP [cytosol] + dUDP [mitochondria]. MAR06337, encoded by SLC25A19. PMID 14598172.
- dTTP [cytosol] + dUDP [mitochondria] => dTTP [mitochondria] + dUDP [cytosol]. MAR07835, encoded by SLC25A19.
- dUDP [cytosol] => dUDP [nucleus]. MAR07858, no gene assigned. Closed in the default model.
- dATP [cytosol] + dUDP [mitochondria] => dATP [mitochondria] + dUDP [cytosol]. MAR07839, encoded by SLC25A19.
- dCTP [cytosol] + dUDP [mitochondria] => dCTP [mitochondria] + dUDP [cytosol]. MAR07842, encoded by SLC25A19.
- dGTP [cytosol] + dUDP [mitochondria] => dGTP [mitochondria] + dUDP [cytosol]. MAR07849, encoded by SLC25A19.
- dGDP [mitochondria] + dUTP [cytosol] => dGDP [cytosol] + dUTP [mitochondria]. MAR07829, encoded by SLC25A19.
- ATP [mitochondria] + dGDP [cytosol] => ATP [cytosol] + dGDP [mitochondria]. MAR06333, encoded by SLC25A19. PMID 14598172.
- dGDP [mitochondria] + dTTP [cytosol] => dGDP [cytosol] + dTTP [mitochondria]. MAR07837, encoded by SLC25A19.
- ADP [mitochondria] + dGDP [cytosol] => ADP [cytosol] + dGDP [mitochondria]. MAR06336, encoded by SLC25A19. PMID 14598172.
- dCTP [cytosol] + dGDP [mitochondria] => dCTP [mitochondria] + dGDP [cytosol]. MAR07843, encoded by SLC25A19.
- dGDP [mitochondria] + dGTP [cytosol] => dGDP [cytosol] + dGTP [mitochondria]. MAR07851, encoded by SLC25A19.
- dATP [cytosol] + dGDP [mitochondria] => dATP [mitochondria] + dGDP [cytosol]. MAR07853, encoded by SLC25A19.
- D-ornithine [cytosol] <=> D-ornithine [peroxisome]. MAR09179, no gene assigned.
- D-ornithine [peroxisome] + H+ [cytosol] => D-ornithine [cytosol] + H+ [peroxisome]. Transport of Ornithine, Peroxisomal, no gene assigned. PMID 12807890. Closed in the default model.
- D-ornithine [cytosol] + H+ [extracellular] => D-ornithine [extracellular] + H+ [cytosol]. Transport of Ornithine, Extracellular Space, no gene assigned. PMID 12807890. Closed in the default model.
- N-acetylneuraminate [cytosol] <=> N-acetylneuraminate [nucleus]. MAR05424, no gene assigned.
- PI pool [cytosol] <=> PI pool [nucleus]. MAR08828, no gene assigned.
- GMP [cytosol] => GMP [nucleus]. MAR08894, no gene assigned. Closed in the default model.
- H+ [cytosol] + N-acetylneuraminate [cytosol] <=> H+ [lysosome] + N-acetylneuraminate [lysosome]. MAR07196, encoded by SLC17A5.
- GMP [cytosol] => GMP [lysosome]. MAR07727, no gene assigned. Closed in the default model.
- GMP [cytosol] <=> GMP [Golgi apparatus]. MAR07331, no gene assigned.
- GDP-L-fucose [cytosol] + GMP [Golgi apparatus] <=> GDP-L-fucose [Golgi apparatus] + GMP [cytosol]. MAR07733, encoded by SLC35C1.
- 7alpha-hydroxycholest-4-en-3-one [cytosol] <=> 7alpha-hydroxycholest-4-en-3-one [endoplasmic reticulum]. MAR01672, no gene assigned. PMID 12543708.
- 7alpha-hydroxycholest-4-en-3-one [endoplasmic reticulum] + ATP [endoplasmic reticulum] + H2O [endoplasmic reticulum] => 7alpha-hydroxycholest-4-en-3-one [cytosol] + ADP [endoplasmic reticulum] + H+ [endoplasmic reticulum] + Pi [endoplasmic reticulum]. Active Transport, no gene assigned. PMID 12543708. Closed in the default model.
- 7alpha-hydroxycholest-4-en-3-one [cytosol] + ATP [cytosol] + H2O [cytosol] => ADP [cytosol] + H+ [cytosol] + Pi [cytosol] + 7alpha-hydroxycholest-4-en-3-one [extracellular]. Transport of 7Alpha-Hydroxycholest-4-En-3-One, Active Transport, encoded by ABCB11 or ABCC3 or ABCC11. PMID 19498215. Closed in the default model.
- 7alpha-hydroxycholest-4-en-3-one [cytosol] + Na+ [cytosol] <=> Na+ [extracellular] + 7alpha-hydroxycholest-4-en-3-one [extracellular]. Transport of 7Alpha-Hydroxycholest-4-En-3-One, Sodium Symport, encoded by SLC10A1. PMID 19498215.
- apoB100 [cytosol] => apoB100 [endoplasmic reticulum]. MAR05203, no gene assigned. PMID 12006608. Closed in the default model.
- apoE [cytosol] => apoE [endoplasmic reticulum]. MAR05211, no gene assigned. PMID 12006608. Closed in the default model.
- etiocholanolone [cytosol] <=> etiocholanolone [endoplasmic reticulum]. MAR09177, no gene assigned.
- ATP [cytosol] + etiocholanolone [endoplasmic reticulum] + H2O [cytosol] => ADP [cytosol] + etiocholanolone [cytosol] + H+ [cytosol] + Pi [cytosol]. Transport of 3Alpha-Hydroxy-5Beta-Androstan-17-One, Endoplasmatic Reticulum, no gene assigned. PMID 15290871. Closed in the default model.
- ATP [cytosol] + etiocholanolone [cytosol] + H2O [cytosol] => ADP [cytosol] + etiocholanolone [extracellular] + H+ [cytosol] + Pi [cytosol]. Transport of 3Alpha-Hydroxy-5Beta-Androstan-17-One, Extracellular, encoded by ABCB1. PMID 15290871. Closed in the default model.
- Pristanoyl Coenzyme A [peroxisome] => Pristanoyl Coenzyme A [cytosol]. Transport of Pristanoyl Coenzyme A, Peroxisomal, no gene assigned. Closed in the default model.
- ATP [cytosol] + H2O [cytosol] + Pristanoyl Coenzyme A [cytosol] => ADP [cytosol] + H+ [cytosol] + Pi [cytosol] + Pristanoyl Coenzyme A [peroxisome]. Transport of Pristanoylcoa from Cytosol to Peroxisomes., encoded by ABCD3. PMID 11356164.
- ATP [cytosol] + H2O [cytosol] + PS-LD pool [extracellular] => ADP [cytosol] + H+ [cytosol] + Pi [cytosol] + PS-LD pool [cytosol]. Phosphatidylserine Flippase, encoded by ATP8A1 or ATP10A. PMID 10198212, 10856717, 11353404. Closed in the default model.
- ATP [cytosol] + H2O [cytosol] + PS-LD pool [cytosol] => ADP [cytosol] + H+ [cytosol] + Pi [cytosol] + PS-LD pool [mitochondria]. Phosphatidylserine Flippase, encoded by ATP8A1 or ATP10A. PMID 10198212, 10856717, 11353404.
- PS-LD pool [extracellular] <=> PS-LD pool [cytosol]. Transport of Phosphatidylserine (EC 2.7.8.8), no gene assigned.
- ATP [cytosol] + H2O [cytosol] + PS-LD pool [cytosol] => ADP [cytosol] + H+ [cytosol] + Pi [cytosol] + PS-LD pool [extracellular]. Phosphatidylserine Transport by ABCa1, encoded by ABCA1. Closed in the default model.
- cholesterol-ester pool [extracellular] <=> cholesterol-ester pool [cytosol]. Cholesterol Ester Transporter, no gene assigned. PMID 12840657.
- cholesterol-ester pool [cytosol] => cholesterol-ester pool [extracellular]. Transport of Cholesterol Ester, no gene assigned.
- HCO3- [cytosol] => HCO3- [mitochondria]. Free Diffusion, no gene assigned. PMID 911815. Closed in the default model.
- cobamide-coenzyme [cytosol] => cobamide-coenzyme [extracellular]. Release of B12 by SIMPle Diffusion, no gene assigned. Closed in the default model.
- cobamide-coenzyme [extracellular] => cobamide-coenzyme [cytosol]. Transport of Adenosylcobalamin into the Intestine, encoded by CUBN and CBLIF and AMN. PMID 19832808. Closed in the default model.
- H+ [extracellular] + Glycylproline [extracellular] => H+ [cytosol] + Glycylproline [cytosol]. Transport of Glycylproline by the Apical Pept1 Amino Acid Transporters, encoded by SLC15A1. PMID 7858848, 14965252, 14977407, 10330047. Closed in the default model.
- Glycylproline [cytosol] <=> Glycylproline [extracellular]. Transport of Glycylproline, no gene assigned. PMID 24870542.
- H2O + Leucylleucine => 2 leucine in the cytosol. Hydrolysis of Leucylleucine, encoded by LAP3. PMID 1908238, 1931152. Closed in the default model.
- H+ [extracellular] + Leucylleucine [extracellular] => H+ [cytosol] + Leucylleucine [cytosol]. Transport of Leucylleucine by the Apical Pept1 Amino Acid Transporters, encoded by SLC15A1. PMID 7858848, 14965252, 14977407, 10330047. Closed in the default model.
- Leucylleucine [cytosol] => Leucylleucine [extracellular]. Transport of Leucylleucine, Reversible, no gene assigned. PMID 24870542. Closed in the default model.
- H+ [extracellular] + L-Prolinylglycine [extracellular] => H+ [cytosol] + L-Prolinylglycine [cytosol]. Transport of Prolylglycine by the Apical Pept1 Amino Acid Transporters, encoded by SLC15A1. PMID 7858848, 14965252, 14977407, 10330047. Closed in the default model.
- L-Prolinylglycine [cytosol] <=> L-Prolinylglycine [extracellular]. Transport of Prolylglycine, no gene assigned. PMID 24870542.
- ATP [cytosol] + H2O [cytosol] + retinal [extracellular] => ADP [cytosol] + H+ [cytosol] + Pi [cytosol] + retinal [cytosol]. Vitamin Transport by ABCa4, encoded by ABCA4. Closed in the default model.
- retinal [cytosol] <=> retinal [extracellular]. Transport of Retinal, no gene assigned. PMID 24870542.
- Na+ [cytosol] + O-propanoylcarnitine [cytosol] => Na+ [extracellular] + O-propanoylcarnitine [extracellular]. Transport of O-Propanoylcarnitine, encoded by SLC22A5.
- O-propanoylcarnitine [extracellular] => O-propanoylcarnitine [cytosol]. Transport of O-Propanoylcarnitine, no gene assigned. Closed in the default model.
- O-propanoylcarnitine [cytosol] => O-propanoylcarnitine [extracellular]. Transport of O-Propanoylcarnitine, Sodium Symport, no gene assigned. Closed in the default model.
- (6Z,9Z)-octadecadienoylcarnitine [cytosol] + Na+ [cytosol] => Na+ [extracellular] + (6Z,9Z)-octadecadienoylcarnitine [extracellular]. Transport of 6Z,9Z-Octadecadienoylcarnitine, encoded by SLC22A5. Closed in the default model.
- (6Z,9Z)-octadecadienoylcarnitine [extracellular] <=> (6Z,9Z)-octadecadienoylcarnitine [cytosol]. Transport of 6Z,9Z-Octadecadienoylcarnitine, no gene assigned.
- Na+ [cytosol] + octadecenoylcarnitine(5) [cytosol] => Na+ [extracellular] + octadecenoylcarnitine(5) [extracellular]. Transport of L-Oleoylcarnitine, encoded by SLC22A5. Closed in the default model.